Cardiolipin Biosynthesis CL(12:0/a-13:0/a-15:0/24:0) (PW268054)

Organism: Mus musculus
Category: Metabolic
Propagated by homology from PW193564

Reactions among these elements:
1. Dihydroxyacetone phosphate + NADH => Glycerol 3-phosphate + NAD; catalyst: Glycerol-3-phosphate dehydrogenase [NAD(+)], cytoplasmic (Gpd1)
2. Lauroyl-CoA + Glycerol 3-phosphate => Coenzyme A + LysoPA(12:0/0:0); catalyst: Glycerol-3-phosphate acyltransferase (Gpam), glycerol-3-phosphate acyltransferase

Proteins:
Glycerol-3-phosphate dehydrogenase [NAD(+)], cytoplasmic (Gpd1, P13707); Glycerol-3-phosphate dehydrogenase [NAD(+)], cytoplasmic (Gpd1, Q5DTS5); 1-Acyl-sn-glycerol-3-phosphate acyltransferase epsilon (Agpat5, Q9D1E8); 1-acyl-sn-glycerol-3-phosphate acyltransferase epsilon (Agpat5, Q8CGN6); Phosphatidate cytidylyltransferase 2 (Cds2, Q99L43); Phosphatidate cytidylyltransferase 2 (Cds2, Q6NSU1); CDP-diacylglycerol--glycerol-3-phosphate 3-phosphatidyltransferase, mitochondrial (Pgs1, Q8BHF7); CDP-diacylglycerol--glycerol-3-phosphate 3-phosphatidyltransferase, mitochondrial (Pgs1, Q8R4R7); Phosphatidylglycerophosphatase and protein-tyrosine phosphatase 1 (Ptpmt1, Q66GT5); Phosphatidylglycerophosphatase and protein-tyrosine phosphatase 1 (Ptpmt1, Q9D622); Glycerol-3-phosphate acyltransferase; Cardiolipin synthase

Genes in the diagram:
Gpam, Crls1

Metabolites:
Anteisotridecanoyl-CoA; Coenzyme A; Cytidine monophosphate; Cytidine triphosphate; Dihydroxyacetone phosphate; Glycerol 3-phosphate; Hydrogen Ion; Lauroyl-CoA; LysoPA(12:0/0:0); NAD; NADH; PG(16:0/16:0); Phosphate; Pyrophosphate; Water

Description:
Cardiolipin (CL) is an important component of the inner mitochondrial membrane where it constitutes about 20% of the total lipid composition. It is essential for the optimal function of numerous enzymes that are involved in mitochondrial energy metabolism (Wikipedia). Cardiolipin biosynthesis occurs mainly in the mitochondria, but there also exists an alternative synthesis route for CDP-diacylglycerol that takes place in the endoplasmic reticulum. This second route may supplement this pathway. All membrane-localized enzymes are coloured dark green in the image. First, dihydroxyacetone phosphate (or glycerone phosphate) from glycolysis is used by the cytosolic enzyme glycerol-3-phosphate dehydrogenase [NAD(+)] to synthesize sn-glycerol 3-phosphate. Second, the mitochondrial outer membrane enzyme glycerol-3-phosphate acyltransferase esterifies an acyl-group to the sn-1 position of sn-glycerol 3-phosphate to form 1-acyl-sn-glycerol 3-phosphate (lysophosphatidic acid or LPA). Third, the enzyme 1-acyl-sn-glycerol-3-phosphate acyltransferase converts LPA into phosphatidic acid (PA or 1,2-diacyl-sn-glycerol 3-phosphate) by esterifying an acyl-group to the sn-2 position of the glycerol backbone. PA is then transferred to the inner mitochondrial membrane to continue cardiolipin synthesis. Fourth, magnesium-dependent phosphatidate cytidylyltransferase catalyzes the conversion of PA into CDP-diacylglycerol. Fifth, CDP-diacylglycerol--glycerol-3-phosphate 3-phosphatidyltransferase synthesizes phosphatidylglycerophosphate (PGP). Sixth, phosphatidylglycerophosphatase and protein-tyrosine phosphatase dephosphorylates PGP to form phosphatidylglycerol (PG). Last, cardiolipin synthase catalyzes the synthesis of cardiolipin by transferring a phosphatidyl group from a second CDP-diacylglycerol to PG. It requires a divalent metal cation cofactor.